Path2Models BMID000000140816: Glycerolipid metabolism
Organism: Bifidobacterium longum subsp. longum (strain ATCC 15707 / DSM 20219 / JCM 1217 / NCTC 11818 / E194b)
4 reactions and 4 genes.
The model assigns no subsystems; reactions are grouped by the KEGG pathway of their KEGG reaction, so a group may be only a fragment of its pathway. Arrows are two-way because the pipeline did not curate directions.

1. ATP:(R)-glycerate 3-phosphotransferase (MNXR2756_i), EC 2.7.1.31
   H(+) + 3-phospho-D-glycerate + ADP ⇌ D-glycerate + ATP  (intracellular)
   Genes: BLLJ_RS03995 [BLLJ_0776]

2. D-Glyceraldehyde:NAD+ oxidoreductase (MNXR2740_i), EC 1.2.1.3
   H2O + D-glyceraldehyde + NAD(+) ⇌ 2 H(+) + NADH(2-) + D-glycerate  (intracellular)
   Genes: BLLJ_RS02495 [BLLJ_0488]

3. acyl-CoA:1-acyl-sn-glycerol-3-phosphate 2-O-acyltransferase (MNXR7806_i), EC 2.3.1.51
   a 1,2-diacylglycerol-3-phosphate + CoA ⇌ 1-acyl-sn-glycerol 3-phosphate + acyl-CoA  (intracellular)
   Genes: BLLJ_RS06090 [BLLJ_1179]

4. Digalactosyl-diacylglycerol galactohydrolase (MNXR36039_i), EC 3.2.1.22
   3-[alpha-D-galactosyl-(1->6)-beta-D-galactosyl]-1,2-diacyl-sn-glycerol + H2O ⇌ D-galactopyranose + 1,2-diacyl-3-beta-D-galactosyl-sn-glycerol  (intracellular)
   Genes: BLLJ_RS09750 [BLLJ_1885]